Biosynthesis of secondary metabolites - Escherichia coli NA114 (UPEC) (part 1 of 3)
KEGG pathway ena01110
Organism: Escherichia coli NA114 (UPEC) (Prokaryotes > Bacteria > Enterobacteria > Escherichia)
Projected from a reference pathway through KEGG orthologs, so not all of it need apply to this organism.
Class: Pathway map

Heme biosynthesis, plants and bacteria, glutamate => heme (module M00121, complete in this genome):
(1) L-Glutamate <=> L-Glutamyl-tRNA(Glu). tRNA(Glu) + L-Glutamate + ATP <=> L-Glutamyl-tRNA(Glu) + Diphosphate + AMP (R05578, EC 6.1.1.17). Catalysed by glutamyl-tRNA synthetase: gltX (ECNA114_2478).
(2) L-Glutamyl-tRNA(Glu) <=> (S)-4-Amino-5-oxopentanoate. L-Glutamyl-tRNA(Glu) + NADPH + H+ <=> (S)-4-Amino-5-oxopentanoate + tRNA(Glu) + NADP+ (R04109, EC 1.2.1.70). Catalysed by glutamyl-tRNA reductase: hemA (ECNA114_1375).
(3) (S)-4-Amino-5-oxopentanoate <=> 5-Aminolevulinate. 5-Aminolevulinate <=> (S)-4-Amino-5-oxopentanoate (R02272, EC 5.4.3.8). Catalysed by glutamate-1-semialdehyde 2,1-aminomutase: hemL (ECNA114_0145).
(4) 5-Aminolevulinate <=> Porphobilinogen. 2 5-Aminolevulinate <=> Porphobilinogen + 2 H2O (R00036, EC 4.2.1.24). Catalysed by porphobilinogen synthase: ECNA114_0346.
(5) Porphobilinogen <=> Hydroxymethylbilane. 4 Porphobilinogen + H2O <=> Hydroxymethylbilane + 4 Ammonia (R00084, EC 2.5.1.61). Catalysed by hydroxymethylbilane synthase: hemD (ECNA114_3941).
(6) Hydroxymethylbilane <=> Uroporphyrinogen III. Hydroxymethylbilane <=> Uroporphyrinogen III + H2O (R03165, EC 4.2.1.75). Catalysed by uroporphyrinogen-III synthase: hemX2 (ECNA114_3940).
(7) Uroporphyrinogen III <=> Coproporphyrinogen III. Uroporphyrinogen III <=> Coproporphyrinogen III + 4 CO2 (R03197, EC 4.1.1.37). Catalysed by uroporphyrinogen decarboxylase: hemE (ECNA114_3426).
(8) Coproporphyrinogen III <=> Protoporphyrinogen IX. Coproporphyrinogen III + Oxygen <=> Protoporphyrinogen IX + 2 CO2 + 2 H2O (R03220, EC 1.3.3.3). Catalysed by coproporphyrinogen III oxidase: hemF (ECNA114_2511). Alternatively: Coproporphyrinogen III + 2 S-Adenosyl-L-methionine <=> Protoporphyrinogen IX + 2 CO2 + 2 L-Methionine + 2 5'-Deoxyadenosine (R06895, EC 1.3.98.3). Catalysed by oxygen-independent coproporphyrinogen III oxidase: hemN (ECNA114_3967).
(9) Protoporphyrinogen IX <=> Protoporphyrin. Protoporphyrinogen IX + 3 Quinone <=> Protoporphyrin + 3 Hydroquinone (R09489, EC 1.3.5.3). Catalysed by menaquinone-dependent protoporphyrinogen oxidase: hemG (ECNA114_4159).
(10) Protoporphyrin <=> Heme. Protoporphyrin + Fe2+ <=> Heme + 2 H+ (R00310, EC 4.98.1.1). Catalysed by protoporphyrin/coproporphyrin ferrochelatase: hemH (ECNA114_0454).

Valine/isoleucine biosynthesis, pyruvate => valine / 2-oxobutanoate => isoleucine (module M00019, complete in this genome):
(1) Pyruvate <=> (S)-2-Acetolactate. (S)-2-Acetolactate + CO2 <=> 2 Pyruvate (R00226, EC 2.2.1.6). Catalysed by acetolactate synthase I/II/III large subunit: ilvI (ECNA114_0071), ilvB (ECNA114_3826), ilvG (ECNA114_3908); acetolactate synthase I/III small subunit: ilvH (ECNA114_0072), ilvN (ECNA114_3825); acetolactate synthase II small subunit: ilvM (ECNA114_3909).
(2) (S)-2-Acetolactate <=> 3-Hydroxy-3-methyl-2-oxobutanoic acid (R05071, EC 1.1.1.86). Catalysed by ketol-acid reductoisomerase: ilvC (ECNA114_3914).
(3) 3-Hydroxy-3-methyl-2-oxobutanoic acid <=> (R)-2,3-Dihydroxy-3-methylbutanoate. (R)-2,3-Dihydroxy-3-methylbutanoate + NADP+ <=> 3-Hydroxy-3-methyl-2-oxobutanoic acid + NADPH + H+ (R04440, EC 1.1.1.86). Catalysed by ketol-acid reductoisomerase: ilvC.
  Alternative to steps 2-3: (S)-2-Acetolactate => (R)-2,3-Dihydroxy-3-methylbutanoate. (R)-2,3-Dihydroxy-3-methylbutanoate + NADP+ <=> (S)-2-Acetolactate + NADPH + H+ (R04439, EC 1.1.1.86). Catalysed by ketol-acid reductoisomerase: ilvC.
(4) (R)-2,3-Dihydroxy-3-methylbutanoate <=> 3-Methyl-2-oxobutanoic acid. (R)-2,3-Dihydroxy-3-methylbutanoate <=> 3-Methyl-2-oxobutanoic acid + H2O (R04441, EC 4.2.1.9). Catalysed by dihydroxy-acid dehydratase: ilvD (ECNA114_3911).
(5) 3-Methyl-2-oxobutanoic acid <=> L-Valine. L-Valine + 2-Oxoglutarate <=> 3-Methyl-2-oxobutanoic acid + L-Glutamate (R01214, EC 2.6.1.42). Catalysed by branched-chain amino acid aminotransferase: ilvE (ECNA114_3910).
(6) New starting compound: 2-Oxobutanoate <=> (S)-2-Aceto-2-hydroxybutanoate. Pyruvate + 2-Oxobutanoate <=> (S)-2-Aceto-2-hydroxybutanoate + CO2 (R08648, EC 2.2.1.6). Catalysed by acetolactate synthase I/II/III large subunit: ilvI, ilvB, ilvG; acetolactate synthase I/III small subunit: ilvH, ilvN; acetolactate synthase II small subunit: ilvM.
(7) (S)-2-Aceto-2-hydroxybutanoate <=> (R)-3-Hydroxy-3-methyl-2-oxopentanoate (R05069, EC 1.1.1.86). Catalysed by ketol-acid reductoisomerase: ilvC.
(8) (R)-3-Hydroxy-3-methyl-2-oxopentanoate <=> (R)-2,3-Dihydroxy-3-methylpentanoate. (R)-2,3-Dihydroxy-3-methylpentanoate + NADP+ <=> (R)-3-Hydroxy-3-methyl-2-oxopentanoate + NADPH + H+ (R05068, EC 1.1.1.86). Catalysed by ketol-acid reductoisomerase: ilvC.
(9) (R)-2,3-Dihydroxy-3-methylpentanoate <=> (S)-3-Methyl-2-oxopentanoic acid. (R)-2,3-Dihydroxy-3-methylpentanoate <=> (S)-3-Methyl-2-oxopentanoic acid + H2O (R05070, EC 4.2.1.9). Catalysed by dihydroxy-acid dehydratase: ilvD.
(10) (S)-3-Methyl-2-oxopentanoic acid <=> L-Isoleucine. L-Isoleucine + 2-Oxoglutarate <=> (S)-3-Methyl-2-oxopentanoic acid + L-Glutamate (R02199, EC 2.6.1.42). Catalysed by branched-chain amino acid aminotransferase: ilvE.

Histidine biosynthesis, PRPP => histidine (module M00026, complete in this genome):
(1) 5-Phospho-alpha-D-ribose 1-diphosphate <=> 1-(5-Phospho-D-ribosyl)-ATP. 1-(5-Phospho-D-ribosyl)-ATP + Diphosphate <=> ATP + 5-Phospho-alpha-D-ribose 1-diphosphate (R01071, EC 2.4.2.17). Catalysed by ATP phosphoribosyltransferase: hisG (ECNA114_0887).
(2) 1-(5-Phospho-D-ribosyl)-ATP <=> Phosphoribosyl-AMP. 1-(5-Phospho-D-ribosyl)-ATP + H2O <=> Phosphoribosyl-AMP + Diphosphate (R04035, EC 3.6.1.31). Catalysed by phosphoribosyl-AMP cyclohydrolase / phosphoribosyl-ATP pyrophosphohydrolase: ECNA114_0880.
(3) Phosphoribosyl-AMP <=> 5-(5-Phospho-D-ribosylaminoformimino)-1-(5-phosphoribosyl)-imidazole-4-carboxamide. Phosphoribosyl-AMP + H2O <=> 5-(5-Phospho-D-ribosylaminoformimino)-1-(5-phosphoribosyl)-imidazole-4-carboxamide (R04037, EC 3.5.4.19). Catalysed by phosphoribosyl-AMP cyclohydrolase / phosphoribosyl-ATP pyrophosphohydrolase: ECNA114_0880.
(4) 5-(5-Phospho-D-ribosylaminoformimino)-1-(5-phosphoribosyl)-imidazole-4-carboxamide <=> N-(5'-Phospho-D-1'-ribulosylformimino)-5-amino-1-(5''-phospho-D-ribosyl)-4-imidazolecarboxamide (R04640, EC 5.3.1.16). Catalysed by phosphoribosylformimino-5-aminoimidazole carboxamide ribotide isomerase: hisA (ECNA114_0882).
(5) N-(5'-Phospho-D-1'-ribulosylformimino)-5-amino-1-(5''-phospho-D-ribosyl)-4-imidazolecarboxamide <=> D-erythro-1-(Imidazol-4-yl)glycerol 3-phosphate. N-(5'-Phospho-D-1'-ribulosylformimino)-5-amino-1-(5''-phospho-D-ribosyl)-4-imidazolecarboxamide + L-Glutamine <=> D-erythro-1-(Imidazol-4-yl)glycerol 3-phosphate + 1-(5'-Phosphoribosyl)-5-amino-4-imidazolecarboxamide + L-Glutamate (R04558, EC 4.3.2.10). Catalysed by imidazole glycerol-phosphate synthase subunit HisF: hisF (ECNA114_0881); imidazole glycerol-phosphate synthase subunit HisH: hisH (ECNA114_0883).
(6) D-erythro-1-(Imidazol-4-yl)glycerol 3-phosphate <=> 3-(Imidazol-4-yl)-2-oxopropyl phosphate. D-erythro-1-(Imidazol-4-yl)glycerol 3-phosphate <=> 3-(Imidazol-4-yl)-2-oxopropyl phosphate + H2O (R03457, EC 4.2.1.19). Catalysed by imidazoleglycerol-phosphate dehydratase / histidinol-phosphatase: hisB (ECNA114_0884).
(7) 3-(Imidazol-4-yl)-2-oxopropyl phosphate <=> L-Histidinol phosphate. L-Histidinol phosphate + 2-Oxoglutarate <=> 3-(Imidazol-4-yl)-2-oxopropyl phosphate + L-Glutamate (R03243, EC 2.6.1.9). Catalysed by histidinol-phosphate aminotransferase: hisC (ECNA114_0885).
(8) L-Histidinol phosphate <=> L-Histidinol. L-Histidinol phosphate + H2O <=> L-Histidinol + Orthophosphate (R03013, EC 3.1.3.15). Catalysed by imidazoleglycerol-phosphate dehydratase / histidinol-phosphatase: hisB.
(9) L-Histidinol <=> L-Histidinal. L-Histidinol + NAD+ <=> L-Histidinal + NADH + H+ (R03012, EC 1.1.1.23). Catalysed by histidinol dehydrogenase: hisD (ECNA114_0886).
(10) L-Histidinal <=> L-Histidine. L-Histidinal + H2O + NAD+ <=> L-Histidine + NADH + H+ (R01163, EC 1.1.1.23). Catalysed by histidinol dehydrogenase: hisD.

Riboflavin biosynthesis, plants and bacteria, GTP => riboflavin/FMN/FAD (module M00125, complete in this genome):
(1) GTP <=> 2,5-Diamino-6-(5-phospho-D-ribosylamino)pyrimidin-4(3H)-one. GTP + 4 H2O <=> Formate + 2,5-Diamino-6-(5-phospho-D-ribosylamino)pyrimidin-4(3H)-one + 2 Orthophosphate (R00425, EC 3.5.4.25). Catalysed by GTP cyclohydrolase II: ribA (ECNA114_1468).
(2) 2,5-Diamino-6-(5-phospho-D-ribosylamino)pyrimidin-4(3H)-one <=> 5-Amino-6-(5'-phosphoribosylamino)uracil. 2,5-Diamino-6-(5-phospho-D-ribosylamino)pyrimidin-4(3H)-one + H2O <=> 5-Amino-6-(5'-phosphoribosylamino)uracil + Ammonia (R03459, EC 3.5.4.26). Catalysed by diaminohydroxyphosphoribosylaminopyrimidine deaminase / 5-amino-6-(5-phosphoribosylamino)uracil reductase: ribD (ECNA114_0391).
(3) 5-Amino-6-(5'-phosphoribosylamino)uracil <=> 5-Amino-6-(5'-phospho-D-ribitylamino)uracil. 5-Amino-6-(5'-phospho-D-ribitylamino)uracil + NADP+ <=> 5-Amino-6-(5'-phosphoribosylamino)uracil + NADPH + H+ (R03458, EC 1.1.1.193). Catalysed by diaminohydroxyphosphoribosylaminopyrimidine deaminase / 5-amino-6-(5-phosphoribosylamino)uracil reductase: ribD.
(4) 5-Amino-6-(5'-phospho-D-ribitylamino)uracil <=> 5-Amino-6-(1-D-ribitylamino)uracil. 5-Amino-6-(5'-phospho-D-ribitylamino)uracil + H2O <=> 5-Amino-6-(1-D-ribitylamino)uracil + Orthophosphate (R07280, EC 3.1.3.104). Catalysed by FMN hydrolase / 5-amino-6-(5-phospho-D-ribitylamino)uracil phosphatase: ybjI (ECNA114_0786); FMN hydrolase / 5-amino-6-(5-phospho-D-ribitylamino)uracil phosphatase: ECNA114_3949.
(5) New starting compound: D-Ribulose 5-phosphate <=> L-3,4-Dihydroxybutan-2-one 4-phosphate. D-Ribulose 5-phosphate <=> L-3,4-Dihydroxybutan-2-one 4-phosphate + Formate (R07281, EC 4.1.99.12). Catalysed by 3,4-dihydroxy 2-butanone 4-phosphate synthase: ribH1 (ECNA114_3140).
(6) 5-Amino-6-(1-D-ribitylamino)uracil + L-3,4-Dihydroxybutan-2-one 4-phosphate <=> 6,7-Dimethyl-8-(D-ribityl)lumazine. 5-Amino-6-(1-D-ribitylamino)uracil + L-3,4-Dihydroxybutan-2-one 4-phosphate <=> 6,7-Dimethyl-8-(D-ribityl)lumazine + 2 H2O + Orthophosphate (R04457, EC 2.5.1.78). Catalysed by 6,7-dimethyl-8-ribityllumazine synthase: ribH (ECNA114_0392).
(7) 6,7-Dimethyl-8-(D-ribityl)lumazine <=> Riboflavin. 2 6,7-Dimethyl-8-(D-ribityl)lumazine <=> Riboflavin + 5-Amino-6-(1-D-ribitylamino)uracil (R00066, EC 2.5.1.9). Catalysed by riboflavin synthase: ECNA114_1710.
(8) Riboflavin <=> FMN. ATP + Riboflavin <=> ADP + FMN (R00549, EC 2.7.1.26). Catalysed by riboflavin kinase / FMN adenylyltransferase: ECNA114_0009.
(9) FMN <=> FAD. ATP + FMN <=> Diphosphate + FAD (R00161, EC 2.7.7.2). Catalysed by riboflavin kinase / FMN adenylyltransferase: ECNA114_0009.

Menaquinone biosynthesis, chorismate (+ polyprenyl-PP) => menaquinol (module M00116, complete in this genome):
(1) Chorismate <=> Isochorismate (R01717, EC 5.4.4.2). Catalysed by isochorismate synthase: entC (ECNA114_0536); menaquinone-specific isochorismate synthase: menF (ECNA114_2359).
(2) Isochorismate <=> 2-Succinyl-5-enolpyruvyl-6-hydroxy-3-cyclohexene-1-carboxylate. Isochorismate + 2-Oxoglutarate <=> 2-Succinyl-5-enolpyruvyl-6-hydroxy-3-cyclohexene-1-carboxylate + CO2 (R08165, EC 2.2.1.9). Catalysed by 2-succinyl-5-enolpyruvyl-6-hydroxy-3-cyclohexene-1-carboxylate synthase: menD (ECNA114_2358).
(3) 2-Succinyl-5-enolpyruvyl-6-hydroxy-3-cyclohexene-1-carboxylate <=> (1R,6R)-6-Hydroxy-2-succinylcyclohexa-2,4-diene-1-carboxylate. 2-Succinyl-5-enolpyruvyl-6-hydroxy-3-cyclohexene-1-carboxylate <=> (1R,6R)-6-Hydroxy-2-succinylcyclohexa-2,4-diene-1-carboxylate + Pyruvate (R08166, EC 4.2.99.20). Catalysed by 2-succinyl-6-hydroxy-2,4-cyclohexadiene-1-carboxylate synthase: yfbB (ECNA114_2357).
(4) (1R,6R)-6-Hydroxy-2-succinylcyclohexa-2,4-diene-1-carboxylate <=> 2-Succinylbenzoate. 2-Succinylbenzoate + H2O <=> (1R,6R)-6-Hydroxy-2-succinylcyclohexa-2,4-diene-1-carboxylate (R04031, EC 4.2.1.113). Catalysed by o-succinylbenzoate synthase: menC (ECNA114_2355).
(5) 2-Succinylbenzoate <=> 2-Succinylbenzoyl-CoA. ATP + 2-Succinylbenzoate + CoA <=> AMP + Diphosphate + 2-Succinylbenzoyl-CoA (R04030, EC 6.2.1.26). Catalysed by o-succinylbenzoate---CoA ligase: menE (ECNA114_2354).
(6) 2-Succinylbenzoyl-CoA <=> 1,4-Dihydroxy-2-naphthoyl-CoA. 2-Succinylbenzoyl-CoA <=> 1,4-Dihydroxy-2-naphthoyl-CoA + H2O (R07263, EC 4.1.3.36). Catalysed by naphthoate synthase: menB (ECNA114_2356).
(7) 1,4-Dihydroxy-2-naphthoyl-CoA <=> 1,4-Dihydroxy-2-naphthoate. 1,4-Dihydroxy-2-naphthoyl-CoA + H2O <=> 1,4-Dihydroxy-2-naphthoate + CoA (R07262, EC 3.1.2.28). Catalysed by 1,4-dihydroxy-2-naphthoyl-CoA hydrolase: ydiI (ECNA114_1733).
(8) 1,4-Dihydroxy-2-naphthoate + all-trans-Polyprenyl diphosphate <=> Demethylmenaquinol. all-trans-Polyprenyl diphosphate + 1,4-Dihydroxy-2-naphthoate <=> Demethylmenaquinol + Diphosphate + CO2 (R10757, EC 2.5.1.74). Catalysed by 1,4-dihydroxy-2-naphthoate polyprenyltransferase: menA (ECNA114_4069).
(9) Demethylmenaquinol <=> Menaquinol. Demethylmenaquinol + S-Adenosyl-L-methionine <=> Menaquinol + S-Adenosyl-L-homocysteine (R09736, EC 2.1.1.163). Catalysed by demethylmenaquinone methyltransferase / 2-methoxy-6-polyprenyl-1,4-benzoquinol methylase: ubiE (ECNA114_4144).

Ubiquinone biosynthesis, prokaryotes, chorismate (+ polyprenyl-PP) => ubiquinol (module M00117, complete in this genome):
(1) Chorismate <=> 4-Hydroxybenzoate. 4-Hydroxybenzoate + Pyruvate <=> Chorismate (R01302, EC 4.1.3.40). Catalysed by chorismate lyase: ubiC (ECNA114_4196).
(2) 4-Hydroxybenzoate + all-trans-Polyprenyl diphosphate <=> 4-Hydroxy-3-polyprenylbenzoate. all-trans-Polyprenyl diphosphate + 4-Hydroxybenzoate <=> 4-Hydroxy-3-polyprenylbenzoate + Diphosphate (R05000, EC 2.5.1.39). Catalysed by 4-hydroxybenzoate polyprenyltransferase: ubiA (ECNA114_4197).
(3) 4-Hydroxy-3-polyprenylbenzoate <=> 2-Polyprenylphenol. 2-Polyprenylphenol + CO2 <=> 4-Hydroxy-3-polyprenylbenzoate (R04985, EC 4.1.1.98). Catalysed by 4-hydroxy-3-polyprenylbenzoate decarboxylase: ubiD (ECNA114_4152); flavin prenyltransferase: ubiX (ECNA114_2401).
(4) 2-Polyprenylphenol <=> 2-Polyprenyl-6-hydroxyphenol. 2-Polyprenylphenol + NADPH + H+ + Oxygen <=> 2-Polyprenyl-6-hydroxyphenol + NADP+ + H2O (R08768, EC 1.14.13.240). Catalysed by 2-polyprenylphenol 6-hydroxylase: visC (ECNA114_2949).
(5) 2-Polyprenyl-6-hydroxyphenol <=> 2-Polyprenyl-6-methoxyphenol. 2-Polyprenyl-6-hydroxyphenol + S-Adenosyl-L-methionine <=> 2-Polyprenyl-6-methoxyphenol + S-Adenosyl-L-homocysteine (R08769, EC 2.1.1.222). Catalysed by 2-polyprenyl-6-hydroxyphenyl methylase / 3-demethylubiquinone-9 3-methyltransferase: ubiG (ECNA114_2324).
(6) 2-Polyprenyl-6-methoxyphenol <=> 2-Methoxy-6-all-trans-polyprenyl-1,4-benzoquinol. 2-Polyprenyl-6-methoxyphenol + Oxygen <=> 2-Methoxy-6-all-trans-polyprenyl-1,4-benzoquinol + H2O (R12658, EC 1.14.13.-). Catalysed by 2-octaprenyl-6-methoxyphenol hydroxylase: ubiH (ECNA114_2950).
(7) 2-Methoxy-6-all-trans-polyprenyl-1,4-benzoquinol <=> 5-Methoxy-2-methyl-3-(all-trans-polyprenyl)benzene-1,4-diol. S-Adenosyl-L-methionine + 2-Methoxy-6-all-trans-polyprenyl-1,4-benzoquinol <=> S-Adenosyl-L-homocysteine + 5-Methoxy-2-methyl-3-(all-trans-polyprenyl)benzene-1,4-diol (R09737, EC 2.1.1.201). Catalysed by demethylmenaquinone methyltransferase / 2-methoxy-6-polyprenyl-1,4-benzoquinol methylase: ubiE.
(8) 5-Methoxy-2-methyl-3-(all-trans-polyprenyl)benzene-1,4-diol <=> 3-Demethylubiquinol. 5-Methoxy-2-methyl-3-(all-trans-polyprenyl)benzene-1,4-diol + Reduced acceptor + Oxygen <=> 3-Demethylubiquinol + Acceptor + H2O (R12067, EC 1.14.99.60). Catalysed by 3-demethoxyubiquinol 3-hydroxylase: ubiF (ECNA114_0601).
(9) 3-Demethylubiquinol <=> Ubiquinol. S-Adenosyl-L-methionine + 3-Demethylubiquinol <=> S-Adenosyl-L-homocysteine + Ubiquinol (R12657, EC 2.1.1.64). Catalysed by 2-polyprenyl-6-hydroxyphenyl methylase / 3-demethylubiquinone-9 3-methyltransferase: ubiG.

C5 isoprenoid biosynthesis, non-mevalonate pathway (module M00096, complete in this genome):
(1) D-Glyceraldehyde 3-phosphate + Pyruvate <=> 1-Deoxy-D-xylulose 5-phosphate. Pyruvate + D-Glyceraldehyde 3-phosphate <=> 1-Deoxy-D-xylulose 5-phosphate + CO2 (R05636, EC 2.2.1.7). Catalysed by 1-deoxy-D-xylulose-5-phosphate synthase: dxs (ECNA114_0397).
(2) 1-Deoxy-D-xylulose 5-phosphate <=> 2-C-Methyl-D-erythritol 4-phosphate. 2-C-Methyl-D-erythritol 4-phosphate + NADP+ <=> 1-Deoxy-D-xylulose 5-phosphate + NADPH + H+ (R05688, EC 1.1.1.267). Catalysed by 1-deoxy-D-xylulose-5-phosphate reductoisomerase: ECNA114_0162.
(3) 2-C-Methyl-D-erythritol 4-phosphate <=> 4-(Cytidine 5'-diphospho)-2-C-methyl-D-erythritol. 2-C-Methyl-D-erythritol 4-phosphate + CTP <=> 4-(Cytidine 5'-diphospho)-2-C-methyl-D-erythritol + Diphosphate (R05633, EC 2.7.7.60). Catalysed by 2-C-methyl-D-erythritol 4-phosphate cytidylyltransferase: ygbP (ECNA114_2785).
(4) 4-(Cytidine 5'-diphospho)-2-C-methyl-D-erythritol <=> 2-Phospho-4-(cytidine 5'-diphospho)-2-C-methyl-D-erythritol. 4-(Cytidine 5'-diphospho)-2-C-methyl-D-erythritol + ATP <=> 2-Phospho-4-(cytidine 5'-diphospho)-2-C-methyl-D-erythritol + ADP (R05634, EC 2.7.1.148). Catalysed by 4-diphosphocytidyl-2-C-methyl-D-erythritol kinase: ECNA114_1373.
(5) 2-Phospho-4-(cytidine 5'-diphospho)-2-C-methyl-D-erythritol <=> 2-C-Methyl-D-erythritol 2,4-cyclodiphosphate. 2-Phospho-4-(cytidine 5'-diphospho)-2-C-methyl-D-erythritol <=> 2-C-Methyl-D-erythritol 2,4-cyclodiphosphate + CMP (R05637, EC 4.6.1.12). Catalysed by 2-C-methyl-D-erythritol 2,4-cyclodiphosphate synthase: ygbB (ECNA114_2784).
(6) 2-C-Methyl-D-erythritol 2,4-cyclodiphosphate <=> 1-Hydroxy-2-methyl-2-butenyl 4-diphosphate. 2-C-Methyl-D-erythritol 2,4-cyclodiphosphate + 2 Reduced ferredoxin <=> 1-Hydroxy-2-methyl-2-butenyl 4-diphosphate + H2O + 2 Oxidized ferredoxin (R08689, EC 1.17.7.1). Catalysed by (E)-4-hydroxy-3-methylbut-2-enyl-diphosphate synthase: gcpE (ECNA114_2593). Alternatively: 1-Hydroxy-2-methyl-2-butenyl 4-diphosphate + H2O + Oxidized flavodoxin <=> 2-C-Methyl-D-erythritol 2,4-cyclodiphosphate + Reduced flavodoxin (R10859, EC 1.17.7.3). Catalysed by (E)-4-hydroxy-3-methylbut-2-enyl-diphosphate synthase: gcpE.
(7) 1-Hydroxy-2-methyl-2-butenyl 4-diphosphate <=> Isopentenyl diphosphate. 1-Hydroxy-2-methyl-2-butenyl 4-diphosphate + 2 Reduced ferredoxin + 2 H+ <=> Isopentenyl diphosphate + 2 Oxidized ferredoxin + H2O (R05884, EC 1.17.7.4). Catalysed by 4-hydroxy-3-methylbut-2-en-1-yl diphosphate reductase: ECNA114_0013.
(8) Isopentenyl diphosphate <=> Dimethylallyl diphosphate (R01123, EC 5.3.3.2). Catalysed by isopentenyl-diphosphate Delta-isomerase: ECNA114_2930.

Siroheme biosynthesis, glutamyl-tRNA => siroheme (module M00846, complete in this genome):
(1) L-Glutamyl-tRNA(Glu) <=> (S)-4-Amino-5-oxopentanoate. Reaction R04109 (hemA), as in step 2 of module M00121.
(2) (S)-4-Amino-5-oxopentanoate <=> 5-Aminolevulinate. Reaction R02272 (hemL), as in step 3 of module M00121.
(3) 5-Aminolevulinate <=> Porphobilinogen. Reaction R00036 (ECNA114_0346), as in step 4 of module M00121.
(4) Porphobilinogen <=> Hydroxymethylbilane. Reaction R00084 (hemD), as in step 5 of module M00121.
(5) Hydroxymethylbilane <=> Uroporphyrinogen III. Reaction R03165 (hemX2), as in step 6 of module M00121.
(6) Uroporphyrinogen III <=> Precorrin 2. 2 S-Adenosyl-L-methionine + Uroporphyrinogen III <=> 2 S-Adenosyl-L-homocysteine + Precorrin 2 (R03194, EC 2.1.1.107). Catalysed by uroporphyrin-III C-methyltransferase / precorrin-2 dehydrogenase / sirohydrochlorin ferrochelatase: cysG (ECNA114_3470); uroporphyrin-III C-methyltransferase: hemX1 (ECNA114_3939).
(7) Precorrin 2 <=> Sirohydrochlorin. Precorrin 2 + NAD+ <=> Sirohydrochlorin + NADH + H+ (R03947, EC 1.3.1.76). Catalysed by uroporphyrin-III C-methyltransferase / precorrin-2 dehydrogenase / sirohydrochlorin ferrochelatase: cysG.
(8) Sirohydrochlorin <=> Siroheme. Siroheme + 2 H+ <=> Fe2+ + Sirohydrochlorin (R02864, EC 4.99.1.4). Catalysed by uroporphyrin-III C-methyltransferase / precorrin-2 dehydrogenase / sirohydrochlorin ferrochelatase: cysG.

Ubiquinone biosynthesis, O2-independent, prokaryotes, chorismate (+ polyprenyl-PP) => ubiquinol (module M00989, complete in this genome):
(1) Chorismate <=> 4-Hydroxybenzoate. Reaction R01302 (ubiC), as in step 1 of module M00117.
(2) 4-Hydroxybenzoate + all-trans-Polyprenyl diphosphate <=> 4-Hydroxy-3-polyprenylbenzoate. Reaction R05000 (ubiA), as in step 2 of module M00117.
(3) 4-Hydroxy-3-polyprenylbenzoate <=> 2-Polyprenylphenol. Reaction R04985 (ubiD, ubiX), as in step 3 of module M00117.
(4) 2-Polyprenylphenol <=> 2-Polyprenyl-6-hydroxyphenol. 2-Polyprenylphenol + Prephenate + Acceptor <=> 2-Polyprenyl-6-hydroxyphenol + Phenylpyruvate + CO2 + Reduced acceptor (R13439, EC 1.97.1.15). Catalysed by 2-(all-trans-polyprenyl)phenol 6-hydroxylase (prephenate) UbiU: yhbU (ECNA114_3238); 2-(all-trans-polyprenyl)phenol 6-hydroxylase (prephenate) UbiV: yhbV (ECNA114_3239).
(5) 2-Polyprenyl-6-hydroxyphenol <=> 2-Polyprenyl-6-methoxyphenol. Reaction R08769 (ubiG), as in step 5 of module M00117.
(6) 2-Polyprenyl-6-methoxyphenol <=> 2-Methoxy-6-all-trans-polyprenyl-1,4-benzoquinol. 2-Polyprenyl-6-methoxyphenol + Prephenate + Acceptor <=> 2-Methoxy-6-all-trans-polyprenyl-1,4-benzoquinol + Phenylpyruvate + CO2 + Reduced acceptor (R13440, EC 1.97.1.15). Catalysed by 2-(all-trans-polyprenyl)phenol 6-hydroxylase (prephenate) UbiU: yhbU; 2-(all-trans-polyprenyl)phenol 6-hydroxylase (prephenate) UbiV: yhbV.
(7) 2-Methoxy-6-all-trans-polyprenyl-1,4-benzoquinol <=> 5-Methoxy-2-methyl-3-(all-trans-polyprenyl)benzene-1,4-diol. Reaction R09737 (ubiE), as in step 7 of module M00117.
(8) 5-Methoxy-2-methyl-3-(all-trans-polyprenyl)benzene-1,4-diol <=> 3-Demethylubiquinol. 5-Methoxy-2-methyl-3-(all-trans-polyprenyl)benzene-1,4-diol + Prephenate + Acceptor <=> 3-Demethylubiquinol + Phenylpyruvate + CO2 + Reduced acceptor (R13441, EC 1.97.1.15). Catalysed by 2-(all-trans-polyprenyl)phenol 6-hydroxylase (prephenate) UbiU: yhbU; 2-(all-trans-polyprenyl)phenol 6-hydroxylase (prephenate) UbiV: yhbV.
(9) 3-Demethylubiquinol <=> Ubiquinol. Reaction R12657 (ubiG), as in step 9 of module M00117.

Shikimate pathway, phosphoenolpyruvate + erythrose-4P => chorismate (module M00022, complete in this genome):
(1) Phosphoenolpyruvate + D-Erythrose 4-phosphate <=> 2-Dehydro-3-deoxy-D-arabino-heptonate 7-phosphate. Phosphoenolpyruvate + D-Erythrose 4-phosphate + H2O <=> 2-Dehydro-3-deoxy-D-arabino-heptonate 7-phosphate + Orthophosphate (R01826, EC 2.5.1.54). Catalysed by 3-deoxy-7-phosphoheptulonate synthase: aroG (ECNA114_0684), aroH (ECNA114_1752), aroF (ECNA114_2669).
(2) 2-Dehydro-3-deoxy-D-arabino-heptonate 7-phosphate <=> 3-Dehydroquinate. 2-Dehydro-3-deoxy-D-arabino-heptonate 7-phosphate <=> 3-Dehydroquinate + Orthophosphate (R03083, EC 4.2.3.4). Catalysed by 3-dehydroquinate synthase: aroB (ECNA114_3486).
(3) 3-Dehydroquinate <=> 3-Dehydroshikimate. 3-Dehydroquinate <=> 3-Dehydroshikimate + H2O (R03084, EC 4.2.1.10). Catalysed by 3-dehydroquinate dehydratase I: aroD (ECNA114_1740).
(4) 3-Dehydroshikimate <=> Shikimate. Shikimate + NADP+ <=> 3-Dehydroshikimate + NADPH + H+ (R02413, EC 1.1.1.25, 1.1.1.282). Catalysed by shikimate dehydrogenase: aroE (ECNA114_3356); quinate/shikimate dehydrogenase: ydiB (ECNA114_1739).
(5) Shikimate <=> Shikimate 3-phosphate. ATP + Shikimate <=> ADP + Shikimate 3-phosphate (R02412, EC 2.7.1.71). Catalysed by shikimate kinase: aroL (ECNA114_0364), aroK (ECNA114_3487).
(6) Shikimate 3-phosphate <=> 5-O-(1-Carboxyvinyl)-3-phosphoshikimate. Phosphoenolpyruvate + Shikimate 3-phosphate <=> Orthophosphate + 5-O-(1-Carboxyvinyl)-3-phosphoshikimate (R03460, EC 2.5.1.19). Catalysed by 3-phosphoshikimate 1-carboxyvinyltransferase: aroA (ECNA114_0940).
(7) 5-O-(1-Carboxyvinyl)-3-phosphoshikimate <=> Chorismate. 5-O-(1-Carboxyvinyl)-3-phosphoshikimate <=> Chorismate + Orthophosphate (R01714, EC 4.2.3.5). Catalysed by chorismate synthase: aroC (ECNA114_2420).

Tryptophan biosynthesis, chorismate => tryptophan (module M00023, complete in this genome):
(1) Chorismate <=> Anthranilate. Chorismate + Ammonia <=> Anthranilate + Pyruvate + H2O (R00985, EC 4.1.3.27). Catalysed by anthranilate synthase component I: trpE (ECNA114_1452); anthranilate synthase/phosphoribosyltransferase: ECNA114_1451. Alternatively: Chorismate + L-Glutamine <=> Anthranilate + Pyruvate + L-Glutamate (R00986, EC 4.1.3.27). Catalysed by anthranilate synthase component I: trpE; anthranilate synthase/phosphoribosyltransferase: ECNA114_1451.
(2) Anthranilate <=> N-(5-Phospho-D-ribosyl)anthranilate. N-(5-Phospho-D-ribosyl)anthranilate + Diphosphate <=> Anthranilate + 5-Phospho-alpha-D-ribose 1-diphosphate (R01073, EC 2.4.2.18). Catalysed by anthranilate synthase/phosphoribosyltransferase: ECNA114_1451.
(3) N-(5-Phospho-D-ribosyl)anthranilate <=> 1-(2-Carboxyphenylamino)-1-deoxy-D-ribulose 5-phosphate (R03509, EC 5.3.1.24). Catalysed by indole-3-glycerol phosphate synthase / phosphoribosylanthranilate isomerase: trpC (ECNA114_1450).
(4) 1-(2-Carboxyphenylamino)-1-deoxy-D-ribulose 5-phosphate <=> Indoleglycerol phosphate. 1-(2-Carboxyphenylamino)-1-deoxy-D-ribulose 5-phosphate <=> Indoleglycerol phosphate + CO2 + H2O (R03508, EC 4.1.1.48). Catalysed by indole-3-glycerol phosphate synthase / phosphoribosylanthranilate isomerase: trpC.
(5) Indoleglycerol phosphate <=> L-Tryptophan. L-Serine + Indoleglycerol phosphate <=> L-Tryptophan + D-Glyceraldehyde 3-phosphate + H2O (R02722, EC 4.2.1.20). Catalysed by tryptophan synthase alpha chain: trpA (ECNA114_1448); tryptophan synthase beta chain: trpB (ECNA114_1449).

Glyoxylate cycle (module M00012, complete in this genome):
(1) Acetyl-CoA + Oxaloacetate <=> Citrate. Citrate + CoA <=> Acetyl-CoA + H2O + Oxaloacetate (R00351, EC 2.3.3.1, 2.3.3.5). Catalysed by citrate synthase: gltA (ECNA114_0656); 2-methylcitrate synthase: prpC (ECNA114_0320).
(2) Citrate <=> cis-Aconitate. Citrate <=> cis-Aconitate + H2O (R01325, EC 4.2.1.3). Catalysed by aconitate hydratase 2 / 2-methylisocitrate dehydratase: acnB (ECNA114_0110); aconitate hydratase A / 2-methylisocitrate dehydratase: acnA (ECNA114_1467).
(3) cis-Aconitate <=> Isocitrate. Isocitrate <=> cis-Aconitate + H2O (R01900, EC 4.2.1.3). Catalysed by aconitate hydratase 2 / 2-methylisocitrate dehydratase: acnB; aconitate hydratase A / 2-methylisocitrate dehydratase: acnA.
(4) Isocitrate <=> Glyoxylate. Isocitrate <=> Succinate + Glyoxylate (R00479, EC 4.1.3.1). Catalysed by isocitrate/methylisocitrate lyase: aceA (ECNA114_4164).
(5) Acetyl-CoA + Glyoxylate <=> (S)-Malate. (S)-Malate + CoA <=> Acetyl-CoA + H2O + Glyoxylate (R00472, EC 2.3.3.9). Catalysed by malate synthase: glcB (ECNA114_3051), aceB (ECNA114_4163).
(6) (S)-Malate <=> Oxaloacetate. (S)-Malate + NAD+ <=> Oxaloacetate + NADH + H+ (R00342, EC 1.1.1.37). Catalysed by malate dehydrogenase: mdh (ECNA114_3308).

Threonine biosynthesis, aspartate => homoserine => threonine (module M00018, complete in this genome):
(1) L-Aspartate <=> 4-Phospho-L-aspartate. ATP + L-Aspartate <=> ADP + 4-Phospho-L-aspartate (R00480, EC 2.7.2.4). Catalysed by aspartate kinase: lysC (ECNA114_4180); bifunctional aspartokinase / homoserine dehydrogenase 1: thrA (ECNA114_4646); bifunctional aspartokinase / homoserine dehydrogenase 2: metL (ECNA114_4079).
(2) 4-Phospho-L-aspartate <=> L-Aspartate 4-semialdehyde. L-Aspartate 4-semialdehyde + Orthophosphate + NADP+ <=> 4-Phospho-L-aspartate + NADPH + H+ (R02291, EC 1.2.1.11). Catalysed by aspartate-semialdehyde dehydrogenase: asd (ECNA114_3543).
(3) L-Aspartate 4-semialdehyde <=> L-Homoserine. L-Homoserine + NAD+ <=> L-Aspartate 4-semialdehyde + NADH + H+ (R01773, EC 1.1.1.3). Catalysed by bifunctional aspartokinase / homoserine dehydrogenase 1: thrA; bifunctional aspartokinase / homoserine dehydrogenase 2: metL. Alternatively: L-Homoserine + NADP+ <=> L-Aspartate 4-semialdehyde + NADPH + H+ (R01775, EC 1.1.1.3). Catalysed by bifunctional aspartokinase / homoserine dehydrogenase 1: thrA; bifunctional aspartokinase / homoserine dehydrogenase 2: metL.
(4) L-Homoserine <=> O-Phospho-L-homoserine. ATP + L-Homoserine <=> ADP + O-Phospho-L-homoserine (R01771, EC 2.7.1.39). Catalysed by homoserine kinase: thrB (ECNA114_4647).
(5) O-Phospho-L-homoserine <=> L-Threonine. O-Phospho-L-homoserine + H2O <=> L-Threonine + Orthophosphate (R01466, EC 4.2.3.1). Catalysed by threonine synthase: thrC (ECNA114_4648).

Pantothenate biosynthesis, valine/L-aspartate => pantothenate (module M00119, complete in this genome):
(1) L-Valine <=> 3-Methyl-2-oxobutanoic acid. Reaction R01214 (ilvE), as in step 5 of module M00019.
(2) 3-Methyl-2-oxobutanoic acid <=> 2-Dehydropantoate. 5,10-Methylenetetrahydrofolate + 3-Methyl-2-oxobutanoic acid + H2O <=> Tetrahydrofolate + 2-Dehydropantoate (R01226, EC 2.1.2.11). Catalysed by 3-methyl-2-oxobutanoate hydroxymethyltransferase: panB (ECNA114_0127).
(3) 2-Dehydropantoate <=> (R)-Pantoate. (R)-Pantoate + NADP+ <=> 2-Dehydropantoate + NADPH + H+ (R02472, EC 1.1.1.169). Catalysed by 2-dehydropantoate 2-reductase: apbA (ECNA114_0402).
(4) New starting compound: L-Aspartate <=> beta-Alanine. L-Aspartate <=> beta-Alanine + CO2 (R00489, EC 4.1.1.11, 4.1.1.15). Catalysed by aspartate 1-decarboxylase: panD (ECNA114_0123); glutamate decarboxylase: gadA (ECNA114_3664).
(5) (R)-Pantoate + beta-Alanine <=> Pantothenate. ATP + (R)-Pantoate + beta-Alanine <=> AMP + Diphosphate + Pantothenate (R02473, EC 6.3.2.1). Catalysed by pantoate--beta-alanine ligase: ECNA114_0126.

Leucine biosynthesis, 2-oxoisovalerate => 2-oxoisocaproate (module M00432, complete in this genome):
(1) 3-Methyl-2-oxobutanoic acid + Acetyl-CoA <=> alpha-Isopropylmalate. alpha-Isopropylmalate + CoA <=> Acetyl-CoA + 3-Methyl-2-oxobutanoic acid + H2O (R01213, EC 2.3.3.13). Catalysed by 2-isopropylmalate synthase: leuA (ECNA114_0069).
